One subsystem of The Consensus Genome-Scale Metabolic Model of Yeast (hongzhonglu/digital_cell_course), a genome-scale metabolic model of Saccharomyces cerevisiae S288C: 70 reactions and 44 genes.

1. 3',5'-cyclic-nucleotide phosphodiesterase, EC 3.1.4.53
   3',5'-cyclic dAMP + H2O => dAMP + H+  (cytoplasm)
   Genes: PDE2
   MetaNetX MNXR136084

2. 5'-nucleotidase (dAMP)
   dAMP + H2O => 2'-deoxyadenosine + phosphate  (cytoplasm)
   Genes: YGK1 or YBR242W
   KEGG R02088; MetaNetX MNXR102036

3. deoxyadenosine deaminase, EC 3.5.4.2
   2'-deoxyadenosine + H+ + H2O => 2'-deoxyinosine + ammonium  (cytoplasm)
   Genes: AAH1
   KEGG R02556; MetaNetX MNXR97076

4. deoxyadenylate kinase
   ATP + dAMP <=> ADP + dADP  (cytoplasm)
   Genes: FAP7
   KEGG R01547; MetaNetX MNXR96117

5. guanylate kinase (GMP:dATP), EC 2.7.4.8
   dATP + GMP <=> dADP + GDP  (cytoplasm)
   Genes: GUK1
   MetaNetX MNXR100145

6. dADP deamination
   dADP + H+ + H2O => ammonium + dIDP  (cytoplasm)

7. 3',5'-cyclic-nucleotide phosphodiesterase, EC 3.1.4.53
   3',5'-cyclic IMP + H2O => H+ + IMP  (cytoplasm)
   Genes: PDE2
   MetaNetX MNXR136083

8. 5'-nucleotidase (IMP), EC 3.1.3.99
   H2O + IMP => inosine + phosphate  (cytoplasm)
   Genes: ISN1
   Evidence: PMID 12735798
   KEGG R01126; MetaNetX MNXR102030

9. insosine kinase
   ATP + inosine => ADP + H+ + IMP  (cytoplasm)
   KEGG R01131; MetaNetX MNXR100845

10. adenylosuccinate synthase, EC 6.3.4.4
   GTP + IMP + L-aspartate => adenylo-succinate + GDP + 2 H+ + phosphate  (cytoplasm)
   Genes: ADE12
   KEGG R01135; MetaNetX MNXR95495

11. adenylosuccinate lyase, EC 4.3.2.2
   adenylo-succinate <=> AMP + fumarate  (cytoplasm)
   Genes: ADE13
   KEGG R01083; MetaNetX MNXR95493

12. IMP dehydrogenase, EC 1.1.1.205
   H2O + IMP + NAD => H+ + NADH + xanthosine-5-phosphate  (cytoplasm)
   Genes: IMD2 or IMD3 or IMD4
   Evidence: PMID 11003640
   KEGG R01130; MetaNetX MNXR100830

13. GMP synthase, EC 6.3.5.2
   ATP + H2O + L-glutamine + xanthosine-5-phosphate => AMP + diphosphate + GMP + 2 H+ + L-glutamate  (cytoplasm)
   Genes: GUA1
   KEGG R01231; MetaNetX MNXR100384

14. guanylate kinase, EC 2.7.4.8
   ATP + GMP => ADP + GDP  (cytoplasm)
   Genes: GUK1
   KEGG R00332; MetaNetX MNXR100144

15. 5'-nucleotidase (XMP)
   H2O + xanthosine-5-phosphate => phosphate + xanthosine  (cytoplasm)
   KEGG R02719; MetaNetX MNXR102029

16. inosine monophosphate cyclohydrolase, EC 2.1.2.3, 3.5.4.10
   phosphoribosyl-formamido-carboxamide <=> H2O + IMP  (cytoplasm)
   Genes: ADE16 or ADE17
   KEGG R01127; MetaNetX MNXR100783

17. 3',5'-cyclic-nucleotide phosphodiesterase, EC 3.1.4.53
   3',5'-cyclic CMP + H2O => CMP + H+  (cytoplasm)
   Genes: PDE2
   MetaNetX MNXR136082

18. adenosine monophosphate deaminase, EC 3.5.4.6
   AMP + H+ + H2O => ammonium + IMP  (cytoplasm)
   Genes: AMD1
   KEGG R00181; MetaNetX MNXR95824

19. adenylate cyclase, EC 4.6.1.1
   ATP => 3',5'-cyclic AMP + diphosphate  (cytoplasm)
   Genes: CYR1
   KEGG R00089; MetaNetX MNXR95444

20. 3',5'-cyclic-nucleotide phosphodiesterase, EC 3.1.4.17, 3.1.4.53
   3',5'-cyclic AMP + H2O => AMP + H+  (cytoplasm)
   Genes: PDE1 or PDE2
   KEGG R00191; MetaNetX MNXR95886

21. adenylate kinase, EC 2.7.4.3
   AMP + ATP => 2 ADP  (cytoplasm)
   Genes: FAP7 or ADK1
   KEGG R00127; MetaNetX MNXR95450

22. ATP adenylyltransferase, EC 2.7.7.5, 2.7.7.53
   ADP + GTP + H+ => P1-(5'-adenosyl),P4-(5'-guanosyl) tetraphosphate + phosphate  (cytoplasm)
   Genes: APA1
   MetaNetX MNXR136085

23. ATP adenylyltransferase, EC 2.7.7.5, 2.7.7.53
   GDP + GTP + H+ => P(1),P(4)-bis(5'-guanosyl) tetraphosphate + phosphate  (cytoplasm)
   Genes: APA1
   MetaNetX MNXR96127

24. nucleoside diphosphatase, EC 3.6.1.5
   ADP + H2O => AMP + H+ + phosphate  (cytoplasm)
   Genes: YND1
   Evidence: PMID 10409709
   KEGG R00122; MetaNetX MNXR96129

25. nucleoside diphosphatase, EC 3.6.1.5
   GDP + H2O => GMP + H+ + phosphate  (cytoplasm)
   Genes: YND1
   Evidence: PMID 10409709
   KEGG R00328; MetaNetX MNXR101928

26. nucleoside diphosphate kinase, EC 2.7.4.6
   ATP + GDP => ADP + GTP  (cytoplasm)
   Genes: YNK1
   KEGG R00330; MetaNetX MNXR96119

27. nucleoside triphosphatase, EC 3.6.1.5
   GTP + H2O => GDP + H+ + phosphate  (cytoplasm)
   Genes: FUN12 or DNM1 or YND1
   Evidence: PMID 10409709
   KEGG R00335; MetaNetX MNXR102043

28. nucleoside-diphosphatase (GDP), Golgi, EC 3.6.1.42
   GDP + H2O => GMP + H+ + phosphate  (Golgi)
   Genes: GDA1
   KEGG R00328; MetaNetX MNXR101928

29. phosphoribosylpyrophosphate amidotransferase, EC 2.4.2.14
   H2O + L-glutamine + PRPP => 5-phosphoribosylamine + diphosphate + L-glutamate  (cytoplasm)
   Genes: ADE4
   KEGG R01072; MetaNetX MNXR100287

30. phosphoribosylglycinamidine synthetase, EC 6.3.3.1, 6.3.4.13
   5-phosphoribosylamine + ATP + L-glycine => 5-phospho-ribosyl-glycineamide + ADP + H+ + phosphate  (cytoplasm)
   Genes: ADE57
   KEGG R04144; MetaNetX MNXR103139

31. glycinamide ribotide transformylase, EC 2.1.2.2
   10-formyl-THF + 5-phospho-ribosyl-glycineamide => 5'-phosphoribosyl-N-formylglycineamide + H+ + THF  (cytoplasm)
   Genes: ADE8
   KEGG R04325; MetaNetX MNXR99623

32. 5'-phosphoribosylformyl glycinamidine synthetase, EC 6.3.5.3
   5'-phosphoribosyl-N-formylglycineamide + ATP + H2O + L-glutamine => 5'-phosphoribosyl-N-formylglycineamidine + ADP + H+ + L-glutamate + phosphate  (cytoplasm)
   Genes: ADE6
   KEGG R04463; MetaNetX MNXR108904

33. phopshoribosylaminoimidazole synthetase, EC 6.3.3.1, 6.3.4.13
   5'-phosphoribosyl-N-formylglycineamidine + ATP => 5'-phosphoribosyl-5-aminoimidazole + ADP + H+ + phosphate  (cytoplasm)
   Genes: ADE57
   KEGG R04208; MetaNetX MNXR139261
   Note: MetaNetX ID curated (PR #220) | alternative MetaNetX ID MNXR108734 (PR #220) | model.S(601,678) curated (PR #222)

34. phosphoribosylaminoimidazole-carboxylase, EC 4.1.1.21
   5'-phosphoribosyl-5-aminoimidazole + CO2 => H+ + phosphoribosyl-carboxy-aminoimidazole  (cytoplasm)
   Genes: ADE2
   KEGG R04209; MetaNetX MNXR108735
   Note: alternative MetaNetX ID MNXR136160 (PR #220) | KEGG ID curated (PR #220) | alternative KEGG ID "R07404, R7405" (PR #220) | model.S(288,700) curated (PR #222) | model.S(324,700) curated (PR #222) | model.S(610,700) curated (PR #222) | model.S(1035,700) curated (PR #222)

35. phosphoribosyl amino imidazolesuccinocarbozamide synthetase, EC 6.3.2.6
   ATP + L-aspartate + phosphoribosyl-carboxy-aminoimidazole => 5'-phosphoribosyl-4-(N-succinocarboxamide)-5-aminoimidazole + ADP + 2 H+ + phosphate  (cytoplasm)
   Genes: ADE1
   KEGG R04591; MetaNetX MNXR108987
   Note: model.S(601,697) curated (PR #222)

36. adenylosuccinate lyase (AICAR), EC 4.3.2.2
   5'-phosphoribosyl-4-(N-succinocarboxamide)-5-aminoimidazole => AICAR + fumarate  (cytoplasm)
   Genes: ADE13
   KEGG R04559; MetaNetX MNXR108966

37. phosphoribosylaminoimidazolecarboxamide formyltransferase, EC 2.1.2.3, 3.5.4.10
   10-formyl-THF + AICAR <=> phosphoribosyl-formamido-carboxamide + THF  (cytoplasm)
   Genes: ADE16 or ADE17
   KEGG R04560; MetaNetX MNXR95639

38. ribonucleoside-triphosphate reductase (ATP)
   ATP + H+ + TRX1 => dATP + H2O + TRX1 disulphide  (cytoplasm)
   Genes: TRX2
   KEGG R02014; MetaNetX MNXR104070
   Note: alternative MetaNetX ID MNXR137376 (PR #220) | model.S(601,741) curated (PR #222)

39. dATP deamination
   dATP + H+ + H2O => ammonium + dITP  (cytoplasm)
   MetaNetX MNXR97174

40. Endopolyphosphatase (EC 3.6.1.10) (Deoxyadenosine triphosphate phosphohydrolase) (dATP phosphohydrolase) (EC 3.6.1.-) (Exopolyphosphatase) (EC 3.6.1.11) (Phosphate metabolism protein 5)
   dATP + H2O => dADP + H+ + phosphate  (cytoplasm)
   Genes: PPN1
   Note: added after new annotation (PR #142)

41. ribonucleoside-triphosphate reductase (GTP)
   GTP + H+ + TRX1 => dGTP + H2O + TRX1 disulphide  (cytoplasm)
   Genes: TRX2
   KEGG R02020; MetaNetX MNXR104073
   Note: alternative MetaNetX ID MNXR137377 (PR #220) | model.S(601,743) curated (PR #222)

42. nucleoside-triphosphatase (dGTP)
   dGTP + H2O => dGDP + H+ + phosphate  (cytoplasm)
   MetaNetX MNXR102044

43. deoxyguanylate kinase (dGMP:ATP), EC 2.7.4.8
   ATP + dGMP <=> ADP + dGDP  (cytoplasm)
   Genes: GUK1
   KEGG R02090; MetaNetX MNXR97320

44. nucleoside-diphosphatase (dGDP)
   dGDP + H2O => dGMP + H+ + phosphate  (cytoplasm)
   MetaNetX MNXR101929

45. 5'-nucleotidase (dGMP)
   dGMP + H2O => 2'-deoxyguanosine + phosphate  (cytoplasm)
   Genes: YGK1 or YBR242W
   KEGG R01968; MetaNetX MNXR102038

46. ribonucleotide reductase, EC 1.17.4.1
   ADP + H+ + TRX1 => dADP + H2O + TRX1 disulphide  (cytoplasm)
   Genes: RNR1 or RNR4 or RNR3 or RNR2
   KEGG R02017; MetaNetX MNXR104060
   Note: alternative MetaNetX ID MNXR137337 (PR #220) | model.S(601,745) curated (PR #222)

47. ribonucleotide reductase, EC 1.17.4.1
   ADP + H+ + TRX1 => dADP + H2O + TRX1 disulphide  (nucleus)
   Genes: RNR1 or RNR4 or RNR3 or RNR2
   KEGG R02017; MetaNetX MNXR104060
   Note: alternative MetaNetX ID MNXR137337 (PR #220) | model.S(607,746) curated (PR #222)

48. ribonucleotide reductase, EC 1.17.4.1
   GDP + H+ + TRX1 => dGDP + H2O + TRX1 disulphide  (cytoplasm)
   Genes: RNR1 or RNR4 or RNR3 or RNR2
   KEGG R02019; MetaNetX MNXR104062
   Note: alternative MetaNetX ID MNXR137338 (PR #220) | model.S(601,749) curated (PR #222)

49. ribonucleotide reductase, EC 1.17.4.1
   GDP + H+ + TRX1 => dGDP + H2O + TRX1 disulphide  (nucleus)
   Genes: RNR1 or RNR4 or RNR3 or RNR2
   KEGG R02019; MetaNetX MNXR104062
   Note: alternative MetaNetX ID MNXR137338 (PR #220) | model.S(607,750) curated (PR #222)

50. xanthine phosphoribosyltransferase, EC 2.4.2.-
   9H-xanthine + PRPP => diphosphate + xanthosine-5-phosphate  (cytoplasm)
   Genes: XPT1
   KEGG R02142; MetaNetX MNXR105243

51. 5'-nucleotidase (AMP)
   AMP + H2O => adenosine + phosphate  (cytoplasm)
   KEGG R00183; MetaNetX MNXR102037

52. adenosine deaminase, EC 3.5.4.2
   adenosine + H+ + H2O => ammonium + inosine  (cytoplasm)
   Genes: AAH1
   KEGG R01560; MetaNetX MNXR95432

53. adenosine kinase, EC 2.7.1.20
   adenosine + ATP => ADP + AMP + H+  (cytoplasm)
   Genes: ADO1
   KEGG R00185; MetaNetX MNXR95456

54. adenosine phosphorylase, EC 2.4.2.1
   adenosine + phosphate <=> adenine + alpha-D-ribose 1-phosphate(2-)  (cytoplasm)
   Genes: PNP1
   Rhea 27642; KEGG R01561; MetaNetX MNXR133777
   Note: New rxns from databases curation (PR #304)

55. adenine deaminase, EC 3.5.4.2
   adenine + H+ + H2O => ammonium + hypoxanthine  (cytoplasm)
   Genes: AAH1
   KEGG R01244; MetaNetX MNXR95443

56. adenine phosphoribosyltransferase, EC 2.4.2.7
   adenine + PRPP => AMP + diphosphate  (cytoplasm)
   Genes: APT2 or APT1
   Evidence: PMID 9864350
   KEGG R00190; MetaNetX MNXR95482

57. ATP deamination
   ATP + H+ + H2O => ammonium + ITP  (cytoplasm)
   KEGG R00088; MetaNetX MNXR96130

58. nucleoside triphosphatase, EC 3.6.1.5
   H2O + ITP => H+ + IDP + phosphate  (cytoplasm)
   Genes: YND1
   KEGG R00719; MetaNetX MNXR100892

59. nucleoside diphosphatase, EC 3.6.1.5
   H2O + IDP => H+ + IMP + phosphate  (cytoplasm)
   Genes: YND1
   KEGG R00961; MetaNetX MNXR100807

60. ADP deamination
   ADP + H+ + H2O => ammonium + IDP  (cytoplasm)
   KEGG R00123; MetaNetX MNXR106399

61. ADP-ribose pyrophosphatase (EC 3.6.1.13) (ADP-ribose diphosphatase) (ADP-ribose phosphohydrolase) (Adenosine diphosphoribose pyrophosphatase) (ADPR-PPase)
   H2O + ADP-ribose <=> AMP + 2 H+ + D-ribofuranose 5-phosphate  (cytoplasm)
   Genes: YSA1
   Note: added after new annotation (PR #142)

62. Polyphosphate phosphohydrolase, EC 3.6.1.10, 3.6.1.-, 3.6.1.11
   H2O + polyphosphate <=> H+ + 2 phosphate  (cytoplasm)
   Genes: PPX1 or PPN1
   KEGG R03042; MetaNetX MNXR107906
   Note: added after new annotation (PR #142)

63. alkaline phosphatase, EC 3.1.3.-
   H2O + guanosine 2'-monophosphate => guanosine + phosphate  (cytoplasm)
   MetaNetX MNXR118732
   Note: added after the Biolog update (PR #149); metacyc:RXN-14512;guanosine 2'-monophosphate_P Source

64. guanosine kinase
   ATP + guanosine => ADP + GMP + H+  (cytoplasm)
   KEGG R01228; MetaNetX MNXR100432

65. Guanosine 3'-phosphate phosphohydrolase, EC 3.1.3.6
   H2O + 3'-GMP => guanosine + phosphate  (cytoplasm)
   KEGG R02148; MetaNetX MNXR94936
   Note: added after the Biolog update (PR #149); rhea:27862;3'-GMP_P Source

66. adenosine 3'-phosphate phosphohydrolase, EC 3.1.3.6
   H2O + 3'-AMP => adenosine + phosphate  (cytoplasm)
   KEGG R01562; MetaNetX MNXR94935
   Note: added after the Biolog update (PR #149); rhea:27898;3'-AMP_P Source

67. Triphosphate phosphohydrolase, EC 3.6.1.25
   H2O + triphosphate => diphosphate + phosphate  (cytoplasm)
   Genes: PPX1 or PPN1
   KEGG R00138; MetaNetX MNXR103069
   Note: added after the Biolog update (PR #149); rhea:14157;triphosphate_P Source

68. alkaline phosphatase, EC 3.1.3.-
   adenosine 2'-phosphate + H2O => adenosine + phosphate  (cytoplasm)
   MetaNetX MNXR118733
   Note: added after the Biolog update (PR #149); rhea:37343;adenosine 2'-phosphate_P Source

69. guanylate cyclase, EC 4.6.1.2
   GTP => 3',5'-cyclic GMP + diphosphate  (cytoplasm)
   Genes: CYR1
   Rhea 13665; KEGG R00434; MetaNetX MNXR189648
   Note: New rxns from databases curation (PR #304)

70. 3',5'-cyclic-nucleotide phosphodiesterase, EC 3.1.4.53
   3',5'-cyclic GMP + H2O => GMP + H+  (cytoplasm)
   Genes: PDE2
   KEGG R01234; MetaNetX MNXR100078

Genes: PDE1, PDE2, ISN1, ADE6, AAH1, APT2, APT1, ADO1, AMD1, CYR1, FAP7, ADK1, ADE13, ADE12, APA1, GUK1, ADE8, GUA1, IMD2, IMD3, IMD4, ADE16, ADE17, YND1, YNK1, FUN12, DNM1, GDA1, ADE57, ADE1, ADE2, ADE4, TRX2, RNR1, RNR4, RNR3, RNR2, XPT1, YGK1, YBR242W, YSA1, PPX1, PPN1, PNP1

Subsystem: Purine metabolism